AGORA 1.03 Filifactor alocis ATCC 35896: Fatty acid oxidation
Organism: Filifactor alocis ATCC 35896
9 reactions and 5 genes.

reaction | equation | compartment | EC | gene rule | PMID
ACACT2r: acetyl-CoA C-acyltransferase (butanoyl-CoA) (r) | Acetyl-CoA + Butanoyl-CoA <-> 3-Oxohexanoyl-CoA + Coenzyme A | cytosol | 2.3.1.16, 2.3.1.9 | g.26890.CDS.1007 or g.26890.CDS.1007 | -
ACACT3r: acetyl-CoA C-acyltransferase (hexanoyl-CoA) (r) | Acetyl-CoA + Hexanoyl-CoA (n-C6:0CoA) <-> 3-Oxooctanoyl-CoA + Coenzyme A | cytosol | 2.3.1.9 | g.26890.CDS.1007 | -
ACACT4r: acetyl-CoA C-acyltransferase (octanoyl-CoA) (r) | Acetyl-CoA + Octanoyl-CoA (n-C8:0CoA) <-> 3-Oxodecanoyl-CoA + Coenzyme A | cytosol | 2.3.1.16, 2.3.1.9 | g.26890.CDS.1007 | -
ACACT5r: acetyl-CoA C-acyltransferase (decanoyl-CoA) (r) | Acetyl-CoA + Decanoyl-CoA (n-C10:0CoA) <-> 3-Oxododecanoyl-CoA + Coenzyme A | cytosol | 2.3.1.9 | g.26890.CDS.1007 | -
ACACT6r: acetyl-CoA C-acyltransferase (dodecanoyl-CoA) (r) | Acetyl-CoA + Dodecanoyl-CoA (n-C12:0CoA) <-> 3-Oxotetradecanoyl-CoA + Coenzyme A | cytosol | 2.3.1.16, 2.3.1.9 | g.26890.CDS.1007 | -
ACACT7r: acetyl-CoA C-acyltransferase (tetradecanoyl-CoA) (r) | Acetyl-CoA + Tetradecanoyl-CoA (n-C14:0CoA) <-> 3-oxopalmitoyl-CoA(4-) + Coenzyme A | cytosol | 2.3.1.155, 2.3.1.16, 2.3.1.9 | g.26890.CDS.1007 | -
ACCOAC: Acetyl Coenzyme A Carboxylase | Acetyl-CoA + ATP + Bicarbonate -> ADP + proton + Malonyl-CoA + hydrogenphosphate | cytosol | 6.4.1.2 | g.26890.CDS.774 | -
MCOATA: Malonyl Coenzyme A-Acp Transacylase | acyl carrier protein + Malonyl-CoA <-> Coenzyme A + Malonyl-[acyl-carrier protein] | cytosol | 2.3.1.-, 2.3.1.0, 2.3.1.39 | g.26890.CDS.1289 | -
ACOATA: Acetyl Coenzyme A Acp Transacylase | acyl carrier protein + Acetyl-CoA <-> Acetyl-ACP + Coenzyme A | cytosol | 2.3.1.-, 2.3.1.179, 2.3.1.180 | g.26890.CDS.1600 and g.26890.CDS.1811 | -